One subsystem of SRR9205783.asm1 (Gibbons-Lab/2021_microbiome_course_data), a genome-scale metabolic model of an organism or community that the file does not name: 95 reactions and 3 genes.
The model file names no subsystems; reactions are grouped by the subsystem or pathway that their identifiers have in BiGG, VMH, KEGG or MetaCyc, so a group may be only a fragment of its pathway.

- (R)-3-Hydroxyoctanoyl-[acyl-carrier protein] + Coenzyme A <-> Acyl carrier protein + (R)-Hydroxyoctanoyl-CoA in the cytosol. 3 Hydroxyacyl ACPCoA Transacylase, no gene assigned.
- (R)-Hydroxyoctanoyl-CoA <-> H2O + Trans-Oct-2-enoyl-CoA in the cytosol. 3 hydroxyacyl Coa dehydratase   3R  3 hydroxyoctanoyl CoA, encoded by k141_16_58.
- (R)-Hydroxyoctanoyl-CoA + H2O -> 3 hydroxyoctanoic acid + Coenzyme A + H+ in the cytosol. R hydroxy acyl CoA thioesterase  C80, no gene assigned.
- 3 hydroxyoctanoic acid + ATP + Coenzyme A -> (R)-Hydroxyoctanoyl-CoA + AMP + Diphosphate in the cytosol. R 3 Hydroxyacid Acyl CoA Synthetase  C80, encoded by k141_28_46.
- 3-Oxooctanoyl-CoA + H+ + Nicotinamide adenine dinucleotide phosphate - reduced <-> (R)-Hydroxyoctanoyl-CoA + Nicotinamide adenine dinucleotide phosphate in the cytosol. 3R  3 Hydroxyacyl CoANADP oxidoreductase (EC 1.1.1.36), encoded by k141_55_36.
- ATP + (R)-3-Hydroxybutanoate + Coenzyme A -> (R)-3-Hydroxybutyryl-CoA + AMP + Diphosphate in the cytosol. R 3 Hydroxyacid Acyl CoA Synthetase  C40, encoded by k141_28_46.
- 3-Oxodecanoyl-CoA + H+ + Nicotinamide adenine dinucleotide phosphate - reduced <-> (R)-Hydroxydecanoyl-CoA + Nicotinamide adenine dinucleotide phosphate in the cytosol. 3R  3 Hydroxyacyl CoANADP oxidoreductase (EC 1.1.1.36), encoded by k141_55_36.
- (R)-Hydroxydecanoyl-CoA <-> Trans-Dec-2-enoyl-CoA + H2O in the cytosol. 3 hydroxyacyl Coa dehydratase   3R  3 hydroxydecanoyl CoA, encoded by k141_16_58.
- (R)-Hydroxydecanoyl-CoA + H2O -> 3 hydroxydecanoic acid + Coenzyme A + H+ in the cytosol. R hydroxy acyl CoA thioesterase  C100, no gene assigned.
- 3 hydroxydecanoic acid + ATP + Coenzyme A -> (R)-Hydroxydecanoyl-CoA + AMP + Diphosphate in the cytosol. R 3 Hydroxyacid Acyl CoA Synthetase  C100, encoded by k141_28_46.
- 3 oxo 4Z decenoyl CoA + H+ + Nicotinamide adenine dinucleotide phosphate - reduced <-> 3 Hydroxy 4Z decenoyl CoA + Nicotinamide adenine dinucleotide phosphate in the cytosol. 3R  3 Hydroxyacyl CoANADP oxidoreductase, encoded by k141_55_36.
- 3 Hydroxy 4Z decenoyl CoA <-> 2 trans 4 cis decadienoyl CoA + H2O in the cytosol. 3 hydroxyacyl Coa dehydratase   R  3 hydroxy  4Z  decenyl CoA, encoded by k141_16_58.
- 3 Hydroxy 4Z decenoyl CoA + H2O -> 3 Hydroxy 4Z decenic acid + Coenzyme A + H+ in the cytosol. R hydroxy phenyl acyl CoA thioesterase  C101, no gene assigned.
- 3 Hydroxy 4Z decenic acid + ATP + Coenzyme A -> 3 Hydroxy 4Z decenoyl CoA + AMP + Diphosphate in the cytosol. R 3 Hydroxyacid Acyl CoA Synthetase  C101, encoded by k141_28_46.
- 3-Oxododecanoyl-CoA + H+ + Nicotinamide adenine dinucleotide phosphate - reduced <-> (R)-3-Hydroxydodecanoyl-CoA + Nicotinamide adenine dinucleotide phosphate in the cytosol. R  Hydroxyacyl CoANADP oxidoreductase, encoded by k141_55_36.
- (R)-3-Hydroxydodecanoyl-CoA <-> Trans-Dodec-2-enoyl-CoA + H2O in the cytosol. 3 hydroxyacyl Coa dehydratase   3R  3 hydroxydodecanoyl CoA, encoded by k141_16_58.
- (R)-3-Hydroxydodecanoyl-CoA + H2O -> 3 Hydroxydodecanoic acid + Coenzyme A + H+ in the cytosol. R hydroxy acyl CoA thioesterase  C120, no gene assigned.
- 3 Hydroxydodecanoic acid + ATP + Coenzyme A -> (R)-3-Hydroxydodecanoyl-CoA + AMP + Diphosphate in the cytosol. R 3 Hydroxyacid Acyl CoA Synthetase  C120, encoded by k141_28_46.
- 3 oxo 5Z dodedecenyl CoA + H+ + Nicotinamide adenine dinucleotide phosphate - reduced <-> (R)-Hydroxydodecanoyl-5-en-CoA + Nicotinamide adenine dinucleotide phosphate in the cytosol. R  Hydroxyacyl CoANADP oxidoreductase, encoded by k141_55_36.
- (R)-Hydroxydodecanoyl-5-en-CoA <-> Trans cis dodedeca 2 5 dienoyl CoA + H2O in the cytosol. 3 hydroxyacyl Coa dehydratase   3R  3 hydroxy  5Z  dodedecenyl CoA, encoded by k141_16_58.
- (R)-Hydroxydodecanoyl-5-en-CoA + H2O -> 3 Hydroxydodecanoic 5 en acid + Coenzyme A + H+ in the cytosol. R hydroxy acyl CoA thioesterase  C121, no gene assigned.
- 3 Hydroxydodecanoic 5 en acid + ATP + Coenzyme A -> (R)-Hydroxydodecanoyl-5-en-CoA + AMP + Diphosphate in the cytosol. R 3 Hydroxyacid Acyl CoA Synthetase  C121, encoded by k141_28_46.
- 3 oxo 6Z dodedecenyl CoA + H+ + Nicotinamide adenine dinucleotide phosphate - reduced <-> 3 hydroxy 6Z dodedecenyl CoA + Nicotinamide adenine dinucleotide phosphate in the cytosol. R  Hydroxyacyl CoANADP oxidoreductase, encoded by k141_55_36.
- 3 hydroxy 6Z dodedecenyl CoA <-> Trans cis dodedec 2 6 dienoyl CoA + H2O in the cytosol. 3 hydroxyacyl Coa dehydratase   R  3 hydroxy  6Z  dodedecenyl CoA, encoded by k141_16_58.
- 3 hydroxy 6Z dodedecenyl CoA + H2O -> 3 Hydroxydodecanoic 6 en acid + Coenzyme A + H+ in the cytosol. R hydroxy acyl CoA thioesterase  C121d6, no gene assigned.
- 3 Hydroxydodecanoic 6 en acid + ATP + Coenzyme A -> 3 hydroxy 6Z dodedecenyl CoA + AMP + Diphosphate in the cytosol. R 3 Hydroxyacid Acyl CoA Synthetase  C121d6, encoded by k141_28_46.
- 3-Oxotetradecanoyl-CoA + H+ + Nicotinamide adenine dinucleotide phosphate - reduced <-> (R)-3-hydroxytetradecanoyl-coa + Nicotinamide adenine dinucleotide phosphate in the cytosol. 3R  3 Hydroxyacyl CoANADP oxidoreductase (EC 1.1.1.36), encoded by k141_55_36.
- (R)-3-hydroxytetradecanoyl-coa <-> H2O + Trans-Tetradec-2-enoyl-CoA in the cytosol. 3 hydroxyacyl Coa dehydratase   3R  3 hydroxytetradecanoyl CoA, encoded by k141_16_58.
- (R)-3-hydroxytetradecanoyl-coa + H2O -> 3 Hydroxytetradecanoic acid + Coenzyme A + H+ in the cytosol. R hydroxy acyl CoA thioesterase  C140, no gene assigned.
- 3 Hydroxytetradecanoic acid + ATP + Coenzyme A -> (R)-3-hydroxytetradecanoyl-coa + AMP + Diphosphate in the cytosol. R 3 Hydroxyacid Acyl CoA Synthetase  C140, encoded by k141_28_46.
- 3 oxo 5Z tetradecenyl CoA + H+ + Nicotinamide adenine dinucleotide phosphate - reduced <-> 3 hydroxy 5Z tetradecenyl CoA + Nicotinamide adenine dinucleotide phosphate in the cytosol. R  Hydroxyacyl CoANADP oxidoreductase, encoded by k141_55_36.
- 3 hydroxy 5Z tetradecenyl CoA <-> H2O + Trans cis tetradeca 2 5 dienoyl CoA in the cytosol. 3 hydroxyacyl Coa dehydratase   3R  3 hydroxy  5Z  tetradecenyl CoA, encoded by k141_16_58.
- 3 hydroxy 5Z tetradecenyl CoA + H2O -> 3 hydroxy 5Z tetradecenic acid + Coenzyme A + H+ in the cytosol. R hydroxy acyl CoA thioesterase  C141, no gene assigned.
- 3 hydroxy 5Z tetradecenic acid + ATP + Coenzyme A -> 3 hydroxy 5Z tetradecenyl CoA + AMP + Diphosphate in the cytosol. R 3 Hydroxyacid Acyl CoA Synthetase  C141, encoded by k141_28_46.
- 3 oxo 7Z tetradecenyl CoA + H+ + Nicotinamide adenine dinucleotide phosphate - reduced <-> (R)-3-hydroxy-cis-myristol-7-eoyl-CoA + Nicotinamide adenine dinucleotide phosphate in the cytosol. R  Hydroxyacyl CoANADP oxidoreductase, encoded by k141_55_36.
- (R)-3-hydroxy-cis-myristol-7-eoyl-CoA <-> H2O + Trans cis tetradeca 2 7 dienoyl CoA in the cytosol. 3 hydroxyacyl Coa dehydratase   3R  3 hydroxy  7Z  tetradecenyl CoA, encoded by k141_16_58.
- (R)-3-hydroxy-cis-myristol-7-eoyl-CoA + H2O -> 3 hydroxy cis myristol 7 en + Coenzyme A + H+ in the cytosol. R hydroxy acyl CoA thioesterase  C141, no gene assigned.
- 3 hydroxy cis myristol 7 en + ATP + Coenzyme A -> (R)-3-hydroxy-cis-myristol-7-eoyl-CoA + AMP + Diphosphate in the cytosol. R 3 Hydroxyacid Acyl CoA Synthetase  C141, encoded by k141_28_46.
- 3 oxo 5Z 8Z tetradec dienyl CoA + H+ + Nicotinamide adenine dinucleotide phosphate - reduced <-> 3 hydroxy 5Z 8Z tetradecedienyl CoA + Nicotinamide adenine dinucleotide phosphate in the cytosol. R  Hydroxyacyl CoANADP oxidoreductase, encoded by k141_55_36.
- 3 hydroxy 5Z 8Z tetradecedienyl CoA <-> H2O + Trans cis cis tetradec 2 5 8 trienoyl CoA in the cytosol. 3 hydroxyacyl Coa dehydratase   3R  3 hydroxy 5Z 8Z  tetradecedienyl CoA, encoded by k141_16_58.
- 3 hydroxy 5Z 8Z tetradecedienyl CoA + H2O -> 3 hydroxy 5Z 8Z tetradecedienic acid + Coenzyme A + H+ in the cytosol. R hydroxy acyl CoA thioesterase  C142, no gene assigned.
- 3 hydroxy 5Z 8Z tetradecedienic acid + ATP + Coenzyme A -> 3 hydroxy 5Z 8Z tetradecedienyl CoA + AMP + Diphosphate in the cytosol. R 3 Hydroxyacid Acyl CoA Synthetase  C142, encoded by k141_28_46.
- 3-Oxohexanoyl-CoA + H+ + Nicotinamide adenine dinucleotide phosphate - reduced <-> (R)-Hydroxyhexanoyl-CoA + Nicotinamide adenine dinucleotide phosphate in the cytosol. 3R  3 Hydroxyacyl CoANADP oxidoreductase (EC 1.1.1.36), encoded by k141_55_36.
- (R)-Hydroxyhexanoyl-CoA <-> H2O + Trans-Hex-2-enoyl-CoA in the cytosol. 3 hydroxyacyl Coa dehydratase   3R  3 hydroxyhexanoyl CoA, encoded by k141_16_58.
- (R)-Hydroxyhexanoyl-CoA + H2O -> 3 hydroxyhexanoic acid + Coenzyme A + H+ in the cytosol. R hydroxy acyl CoA thioesterase  C60, no gene assigned.
- 3 hydroxyhexanoic acid + ATP + Coenzyme A -> (R)-Hydroxyhexanoyl-CoA + AMP + Diphosphate in the cytosol. R 3 Hydroxyacid Acyl CoA Synthetase  C60, encoded by k141_28_46.
- 3 oxoheptanoyl CoA + H+ + Nicotinamide adenine dinucleotide phosphate - reduced <-> 3 Hydroxyheptanoyl CoA + Nicotinamide adenine dinucleotide phosphate in the cytosol. 3R  3 Hydroxyacyl CoANADP oxidoreductase, encoded by k141_55_36.
- 3 Hydroxyheptanoyl CoA <-> H2O + Hep 2 enoyl CoA in the cytosol. 3 hydroxyacyl Coa dehydratase   3R  3 hydroxyheptanoyl CoA, encoded by k141_16_58.
- 3 Hydroxyheptanoyl CoA + H2O -> 3 hydroxyheptanoic acid + Coenzyme A + H+ in the cytosol. R hydroxy acyl CoA thioesterase  C70, no gene assigned.
- 3 hydroxyheptanoic acid + ATP + Coenzyme A -> 3 Hydroxyheptanoyl CoA + AMP + Diphosphate in the cytosol. R 3 Hydroxyacid Acyl CoA Synthetase  C70, encoded by k141_28_46.
- 3 Oxononanoyl CoA + H+ + Nicotinamide adenine dinucleotide phosphate - reduced <-> 3 Hydroxynonanoyl CoA + Nicotinamide adenine dinucleotide phosphate in the cytosol. 3R  3 Hydroxyacyl CoANADP oxidoreductase, encoded by k141_55_36.
- 3 Hydroxynonanoyl CoA <-> H2O + Nona 2 enoyl CoA in the cytosol. 3 hydroxyacyl Coa dehydratase   3R  3 hydroxynonanoyl CoA, encoded by k141_16_58.
- 3 Hydroxynonanoyl CoA + H2O -> 3 hydroxynonanoic acid + Coenzyme A + H+ in the cytosol. R hydroxy acyl CoA thioesterase  C90, no gene assigned.
- 3 hydroxynonanoic acid + ATP + Coenzyme A -> 3 Hydroxynonanoyl CoA + AMP + Diphosphate in the cytosol. R 3 Hydroxyacid Acyl CoA Synthetase  C90, encoded by k141_28_46.
- 3 Oxophenyldecanoyl CoA + H+ + Nicotinamide adenine dinucleotide phosphate - reduced <-> 3 Hydroxyphenyldecanoyl CoA + Nicotinamide adenine dinucleotide phosphate in the cytosol. R  Hydroxyacyl CoANADP oxidoreductase, encoded by k141_55_36.
- 3 Hydroxyphenyldecanoyl CoA <-> H2O + Phenyl deca 2 enoyl CoA in the cytosol. 3 hydroxyacyl Coa dehydratase   3R  3 hydroxyphenyldecanoyl CoA, encoded by k141_16_58.
- 3 Hydroxyphenyldecanoyl CoA + H2O -> 3 Hydroxy 10 phenyldecanoic acid + Coenzyme A + H+ in the cytosol. R hydroxy phenyl acyl CoA thioesterase  Phenyl C100, no gene assigned.
- 3 Hydroxy 10 phenyldecanoic acid + ATP + Coenzyme A -> 3 Hydroxyphenyldecanoyl CoA + AMP + Diphosphate in the cytosol. R 3 Hydroxyacid Acyl CoA Synthetase  Phenyl C100, encoded by k141_28_46.
- 3 Oxophenylbutanoyl CoA + H+ + Nicotinamide adenine dinucleotide phosphate - reduced <-> 3 Hydroxyphenylbutanoyl CoA + Nicotinamide adenine dinucleotide phosphate in the cytosol. R  Hydroxyacyl CoANADP oxidoreductase, encoded by k141_55_36.
- 3 Hydroxyphenylbutanoyl CoA <-> H2O + 4 Phenyl but 2 enoyl CoA in the cytosol. 3 hydroxyacyl Coa dehydratase   3R  3 hydroxyphenylbutanoyl CoA, encoded by k141_16_58.
- 3 Hydroxyphenylbutanoyl CoA + H2O -> 3 Hydroxyphenylbutanoic acid + Coenzyme A + H+ in the cytosol. R hydroxy phenyl acyl CoA thioesterase  Phenyl C40, no gene assigned.
- 3 Hydroxyphenylbutanoic acid + ATP + Coenzyme A -> 3 Hydroxyphenylbutanoyl CoA + AMP + Diphosphate in the cytosol. R 3 Hydroxyacid Acyl CoA Synthetase  Phenyl C40, encoded by k141_28_46.
- 3 Oxophenylpentanoyl CoA + H+ + Nicotinamide adenine dinucleotide phosphate - reduced <-> 3 Hydroxyphenylpentanoyl CoA + Nicotinamide adenine dinucleotide phosphate in the cytosol. R  Hydroxyacyl CoANADP oxidoreductase, encoded by k141_55_36.
- 3 Hydroxyphenylpentanoyl CoA <-> H2O + Phenyl pent 2 enoyl CoA in the cytosol. 3 hydroxyacyl Coa dehydratase   3R  3 hydroxyphenylpentanoyl CoA, encoded by k141_16_58.
- 3 Hydroxyphenylpentanoyl CoA + H2O -> 3 Hydroxy 5 phenylpentanoic acic + Coenzyme A + H+ in the cytosol. R hydroxy phenyl acyl CoA thioesterase  Phenyl C50, no gene assigned.
- 3 Hydroxy 5 phenylpentanoic acic + ATP + Coenzyme A -> 3 Hydroxyphenylpentanoyl CoA + AMP + Diphosphate in the cytosol. R 3 Hydroxyacid Acyl CoA Synthetase  Phenyl C50, encoded by k141_28_46.
- 3 Oxophenylhexanoyl CoA + H+ + Nicotinamide adenine dinucleotide phosphate - reduced <-> 3 Hydroxyphenylhexanoyl CoA + Nicotinamide adenine dinucleotide phosphate in the cytosol. R  Hydroxyacyl CoANADP oxidoreductase, encoded by k141_55_36.
- 3 Hydroxyphenylhexanoyl CoA <-> H2O + Phenyl hexa 2 enoyl CoA in the cytosol. 3 hydroxyacyl Coa dehydratase   3R  3 hydroxyphenylhexanoyl CoA, encoded by k141_16_58.
- 3 Hydroxyphenylhexanoyl CoA + H2O -> 3 Hydroxy 6 phenylhexanoic acid + Coenzyme A + H+ in the cytosol. R hydroxy phenyl acyl CoA thioesterase  Phenyl C60, no gene assigned.
- 3 Hydroxy 6 phenylhexanoic acid + ATP + Coenzyme A -> 3 Hydroxyphenylhexanoyl CoA + AMP + Diphosphate in the cytosol. R 3 Hydroxyacid Acyl CoA Synthetase  Phenyl C60, encoded by k141_28_46.
- 3 Oxophenylheptanoyl CoA + H+ + Nicotinamide adenine dinucleotide phosphate - reduced <-> 3 Hydroxyphenylheptanoyl CoA + Nicotinamide adenine dinucleotide phosphate in the cytosol. R  Hydroxyacyl CoANADP oxidoreductase, encoded by k141_55_36.
- 3 Hydroxyphenylheptanoyl CoA <-> H2O + Phenyl hepta 2 enoyl CoA in the cytosol. 3 hydroxyacyl Coa dehydratase   3R  3 hydroxyphenylheptanoyl CoA, encoded by k141_16_58.
- 3 Hydroxyphenylheptanoyl CoA + H2O -> 3 Hydroxy 7 phenylheptanoic acid + Coenzyme A + H+ in the cytosol. R hydroxy phenyl acyl CoA thioesterase  Phenyl C70, no gene assigned.
- 3 Hydroxy 7 phenylheptanoic acid + ATP + Coenzyme A -> 3 Hydroxyphenylheptanoyl CoA + AMP + Diphosphate in the cytosol. R 3 Hydroxyacid Acyl CoA Synthetase  Phenyl C70, encoded by k141_28_46.
- 3 Oxophenyloctanoyl CoA + H+ + Nicotinamide adenine dinucleotide phosphate - reduced <-> 3 Hydroxyphenyloctanoyl CoA + Nicotinamide adenine dinucleotide phosphate in the cytosol. R  Hydroxyacyl CoANADP oxidoreductase, encoded by k141_55_36.
- 3 Hydroxyphenyloctanoyl CoA <-> H2O + Phenyl octa 2 enoyl CoA in the cytosol. 3 hydroxyacyl Coa dehydratase   3R  3 hydroxyphenyloctanoyl CoA, encoded by k141_16_58.
- 3 Hydroxyphenyloctanoyl CoA + H2O -> 3 Hydroxy 8 phenyloctanoic acid + Coenzyme A + H+ in the cytosol. R hydroxy phenyl acyl CoA thioesterase  Phenyl C80, no gene assigned.
- 3 Hydroxy 8 phenyloctanoic acid + ATP + Coenzyme A -> 3 Hydroxyphenyloctanoyl CoA + AMP + Diphosphate in the cytosol. R 3 Hydroxyacid Acyl CoA Synthetase  Phenyl C80, encoded by k141_28_46.
- 3 Oxophenylnonanoyl CoA + H+ + Nicotinamide adenine dinucleotide phosphate - reduced <-> 3 Hydroxyphenylnonanoyl CoA + Nicotinamide adenine dinucleotide phosphate in the cytosol. R  Hydroxyacyl CoANADP oxidoreductase, encoded by k141_55_36.
- 3 Hydroxyphenylnonanoyl CoA <-> H2O + Phenyl nona 2 enoyl CoA in the cytosol. 3 hydroxyacyl Coa dehydratase   3R  3 hydroxyphenylnonanoyl CoA, encoded by k141_16_58.
- 3 Hydroxyphenylnonanoyl CoA + H2O -> 3 Hydroxy 9 phenylnonanoic acid + Coenzyme A + H+ in the cytosol. R hydroxy phenyl acyl CoA thioesterase  Phenyl C90, no gene assigned.
- 3 Hydroxy 9 phenylnonanoic acid + ATP + Coenzyme A -> 3 Hydroxyphenylnonanoyl CoA + AMP + Diphosphate in the cytosol. R 3 Hydroxyacid Acyl CoA Synthetase  Phenyl C90, encoded by k141_28_46.
- 3 Oxo 6 acetylthiohexanoyl CoA + H+ + Nicotinamide adenine dinucleotide phosphate - reduced <-> 3 Hydroxy 6 acetylthiohexanoyl CoA + Nicotinamide adenine dinucleotide phosphate in the cytosol. R  Hydroxyacyl CoANADP oxidoreductase, encoded by k141_55_36.
- 3 Hydroxy 6 acetylthiohexanoyl CoA <-> 6 acetylthiohex 2 enoyl CoA + H2O in the cytosol. 3 hydroxyacyl Coa dehydratase   3R  3 hydroxy 6 acetylthiohexanoyl CoA, encoded by k141_16_58.
- 3 Hydroxy 6 acetylthiohexanoyl CoA + H2O -> 3 Hydroxy 6acetylthiohexanoic acid + Coenzyme A + H+ in the cytosol. R hydroxy acetylthio acyl CoA thioesterase  Acetylthio C60, no gene assigned.
- 3 Hydroxy 6acetylthiohexanoic acid + ATP + Coenzyme A -> 3 Hydroxy 6 acetylthiohexanoyl CoA + AMP + Diphosphate in the cytosol. R 3 Hydroxyacid Acyl CoA Synthetase  Acetylthio C60, encoded by k141_28_46.
- 3 Hydroxyhexadecanoic acid + ATP + Coenzyme A -> 3 Hydroxyhexadecanoyl CoA + AMP + Diphosphate in the cytosol. R 3 Hydroxyacid Acyl CoA Synthetase  C160, encoded by k141_28_46.
- 3 Hydroxyhexadecanoyl CoA <-> H2O + Trans-Hexadec-2-enoyl-CoA in the cytosol. 3 hydroxyacyl Coa dehydratase   3R  3 hydroxyhexadecanoyl CoA, encoded by k141_16_58.
- 3 Hydroxyhexadecanoyl CoA + H2O -> 3 Hydroxyhexadecanoic acid + Coenzyme A + H+ in the cytosol. R hydroxy acyl CoA thioesterase  C160, no gene assigned.
- 3 Hydroxypentanoic acid + ATP + Coenzyme A -> 3 Hydroxpypentoyl CoA + AMP + Diphosphate in the cytosol. R 3 Hydroxyacid Acyl CoA Synthetase  C50, encoded by k141_28_46.
- 3 Hydroxpypentoyl CoA <-> H2O + Pent-2-enoyl-CoA in the cytosol. 3 hydroxyacyl Coa dehydratase   3R  3 hydroxypentanoyl CoA, encoded by k141_16_58.
- 3 Hydroxpypentoyl CoA + H2O -> 3 Hydroxypentanoic acid + Coenzyme A + H+ in the cytosol. R hydroxy acyl CoA thioesterase  C50, no gene assigned.
- 3 Hydroxy 4 acetylthiobutanoic acid + ATP + Coenzyme A -> 3 Hydroxy 4 acetylthiobutanyl CoA + AMP + Diphosphate in the cytosol. R 3 Hydroxyacid Acyl CoA Synthetase  Acetylthio C40, encoded by k141_28_46.
- 3 Hydroxy 4 acetylthiobutanyl CoA <-> 4 acetylthiobut 2 enoyl CoA + H2O in the cytosol. 3 hydroxyacyl Coa dehydratase   3R  3 hydroxy 4 acetylthiobutanoyl CoA, encoded by k141_16_58.
- 3 Hydroxy 4 acetylthiobutanyl CoA + H2O -> 3 Hydroxy 4 acetylthiobutanoic acid + Coenzyme A + H+ in the cytosol. R hydroxy acetylthio acyl CoA thioesterase  Acetylthio C40, no gene assigned.

Subsystem: PHAs Metabolism